Reactions with no subsystem in Eubacterium sp. CAG:841 (part 1 of 2)
Subsystem of 1262894.0 (lanl/friendlyNets), a genome-scale metabolic model of Eubacterium sp. CAG:841. It holds 189 reactions and 137 genes.

1. FACOAL160(ISO), EC 6.2.1.3
   fa6 + ATP + CoA => AMP + fa6coa + PPi  (cytosol)
   Genes: CDE18080.1 or CDE18769.1 or CDE19593.1 or CDE19983.1 or CDE17242.1

2. isohexadecanoyl-glycerol-3-phosphate O-acyltransferase, EC 2.3.1.15
   Glycerol-3-phosphate + fa6coa => 1-isohexadecanoyl-sn-glycerol 3-phosphate + CoA  (cytosol)
   Genes: CDE19755.1

3. DNA replication
   => DNA replication  (cytosol)
   Genes: (CDE19773.1 and CDE17668.1 and CDE17314.1 and CDE19344.1 and CDE18642.1 and CDE18694.1 and CDE17675.1 and CDE18228.1 and CDE17677.1 and CDE18693.1 and CDE19769.1 and CDE16992.1) or CDE17195.1 or CDE19290.1

4. biomass
   0.00719528 Siroheme + 0.00719528 Calomide + 0.00719528 Mn2+ + 0.00309563 glycerol teichoic acid (n=45), linked, unsubstituted + 0.0251172 Phosphatidylglycerol dioctadecanoyl + 0.00719528 Sulfate + 0.00309563 Stearoyllipoteichoic acid (n=24), linked, glucose substituted + 0.0251172 phosphatidylethanolamine dioctadecanoyl + 0.00719528 Heme + 0.0251172 Stearoylcardiolipin (B. subtilis) + 0.00309563 glycerol teichoic acid (n=45), linked, D-ala substituted + 0.00309563 tcam + 0.00719528 Ca2+ + 0.00719528 Zn2+ + 0.00309563 Stearoyllipoteichoic acid (n=24), linked, D-alanine substituted + 0.00719528 Cl- + 0.00719528 5-Methyltetrahydrofolate + 0.00309563 glycerol teichoic acid (n=45), linked, glucose substituted + 0.00719528 Co2+ + 0.0116907 dGTP + 0.00719528 S-Adenosyl-L-methionine + 0.409331 Glycine + 0.176189 L-Phenylalanine + RNA transcription + Protein biosynthesis + 0.161028 L-Proline + 0.00719528 Tetrahydrofolate + 0.00719528 FAD + 0.0544956 L-Tryptophan + 0.0151845 TTP + 0.0424026 GTP + 0.11104 L-Tyrosine + 0.186842 L-Threonine + 0.00309563 Stearoyllipoteichoic acid (n=24), linked, unsubstituted + 0.267561 L-Alanine + 0.0261242 CTP + 0.261005 L-Glutamine + 41.2914 ATP + 0.00719528 NADP + 0.056954 L-Cysteine + 0.00719528 Fe2+ + 0.00719528 BIOT + 0.193398 L-Arginine + 0.00719528 Putrescine + 0.34746 L-Leucine + 0.00719528 UDP-N-acetylglucosamine + 0.00719528 CoA + 0.00719528 ACP + 0.00719528 Spermidine + 0.00309563 Stearoyllipoteichoic acid (n=24), linked, N-acetyl-D-glucosamine + 0.148326 L-Aspartate + 0.00719528 TPP + 0.00719528 Mg + 0.00309563 Bactoprenyl diphosphate + 0.00719528 NAD + DNA replication + 0.261005 L-Glutamate + 0.00309563 Peptidoglycan polymer (n subunits) + 0.0151845 dATP + 0.00719528 FMN + 0.00719528 K+ + 0.216753 L-Serine + 0.00719528 GSH + 0.00719528 Menaquinone 8 + 0.307716 L-Valine + 0.148326 L-Asparagine + 41.257 H+ + 0.0819482 L-Histidine + 0.113498 L-Methionine + 0.0116907 dCTP + 0.00719528 Riboflavin + 0.270429 L-Isoleucine + 0.0282247 UTP + 0.00719528 fe3 + 0.323695 L-Lysine + 0.00719528 10-Formyltetrahydrofolate + 0.00719528 Ubiquinone-8 + 0.00719528 Cu2+ + 0.00719528 Pyridoxal phosphate + 0.00719528 2-Demethylmenaquinone 8 => 0.00719528 Cobinamide + 0.00719528 apo-ACP + 0.00719528 Dimethylbenzimidazole + Biomass + 41.2498 Phosphate + 41.257 ADP + 0.0123825 Peptidoglycan polymer (n-1 subunits) + 45.354 H2O + 0.184897 PPi  (cytosol)

5. Peptidoglycan subunit synthesis
   Peptidoglycan polymer (n-1 subunits) + Undecaprenyl-diphospho-N-acetylmuramoyl--N-acetylglucosamine-L-ala-D-glu-meso-2-6-diaminopimeloyl-D-ala-D-ala <=> Bactoprenyl diphosphate + Peptidoglycan polymer (n subunits)  (cytosol)
   Genes: CDE19304.1

6. Teichoic acid (glucose substituted) export, EC 3.6.3.40
   Prenol-45n teichoic acid-glucose substituted + Peptidoglycan polymer (n-1 subunits) => H+ + Undecaprenylphosphate + glycerol teichoic acid (n=45), linked, glucose substituted  (cytosol)

7. Teichoic acid (unsubstituted) export, EC 3.6.3.40
   Prenol-45n teichoic acid + Peptidoglycan polymer (n-1 subunits) => H+ + Undecaprenylphosphate + glycerol teichoic acid (n=45), linked, unsubstituted  (cytosol)

8. Teichoic acid (D-alanine substituted) export, EC 3.6.3.40
   Prenol-45n teichoic acid-alanine substituted + Peptidoglycan polymer (n-1 subunits) => H+ + Undecaprenylphosphate + glycerol teichoic acid (n=45), linked, D-ala substituted  (cytosol)

9. aminopeptidase, EC 3.4.13.18
   H2O + gly-asp-L <=> Glycine + L-Aspartate  (cytosol)
   Genes: CDE17124.1 or CDE17660.1

10. Gly-Phe aminopeptidase, EC 3.4.11.2
   Gly-Phe + H2O <=> L-Phenylalanine + Glycine  (cytosol)
   Genes: CDE17124.1 or CDE17660.1

11. aminopeptidase, EC 3.4.13.18
   H2O + L-alanylglycine <=> L-Alanine + Glycine  (cytosol)
   Genes: CDE17124.1 or CDE17660.1

12. Gly-Try aminopeptidase, EC 3.4.11.2
   Gly-Tyr + H2O <=> L-Tyrosine + Glycine  (cytosol)
   Genes: CDE17124.1 or CDE17660.1

13. aminopeptidase, EC 3.4.13.18
   Gly-Gln + H2O <=> Glycine + L-Glutamine  (cytosol)
   Genes: CDE17124.1 or CDE17660.1

14. Gly-Cys aminopeptidase, EC 3.4.11.2
   Gly-Cys + H2O <=> Glycine + L-Cysteine  (cytosol)
   Genes: CDE17124.1 or CDE17660.1

15. methionyl aminopeptidase
   gly-glu-L + H2O <=> L-Glutamate + Glycine  (cytosol)
   Genes: CDE17124.1 or CDE17660.1

16. methionyl aminopeptidase
   H2O + ala-L-glu-L <=> L-Glutamate + L-Alanine  (cytosol)
   Genes: CDE17124.1 or CDE17660.1

17. methionyl aminopeptidase
   H2O + ala-L-Thr-L <=> L-Threonine + L-Alanine  (cytosol)
   Genes: CDE17124.1 or CDE17660.1

18. aminopeptidase, EC 3.4.13.18
   Ala-Gln + H2O <=> L-Alanine + L-Glutamine  (cytosol)
   Genes: CDE17124.1 or CDE17660.1

19. aminopeptidase, EC 3.4.13.18
   H2O + ala-L-asp-L <=> L-Alanine + L-Aspartate  (cytosol)
   Genes: CDE17124.1 or CDE17660.1

20. aminopeptidase, EC 3.4.13.18
   Ala-His + H2O <=> L-Histidine + L-Alanine  (cytosol)
   Genes: CDE17124.1 or CDE17660.1

21. methionyl aminopeptidase
   met-L-ala-L + H2O + H+ <=> L-Alanine + L-Methionine  (cytosol)
   Genes: CDE17124.1 or CDE17660.1

22. aminopeptidase, EC 3.4.13.18
   H2O + Gly-Met <=> Glycine + L-Methionine  (cytosol)
   Genes: CDE17124.1 or CDE17660.1

23. Gly-Leu aminopeptidase, EC 3.4.11.2
   Gly-Leu + H2O <=> Glycine + L-Leucine  (cytosol)
   Genes: CDE17124.1 or CDE17660.1

24. methionyl aminopeptidase
   H2O + gly-asn-L <=> Glycine + L-Asparagine  (cytosol)
   Genes: CDE17124.1 or CDE17660.1

25. Lysophospholipase L1 (2-acylglycerophosphoethanolamine, n-C16:1) (periplasm), EC 3.1.1.5
   1-Acyl-sn-glycero-3-phosphoethanolamine hexadec-9-enoyl + H2O <=> Glycerophosphoethanolamine + hexadecenoate + H+  (cytosol)
   Genes: CDE17727.1

26. Lysophospholipase L2 (2-acylglycerophosphoethanolamine, n-C12:0), EC 3.1.1.5
   2-Acyl-sn-glycero-3-phosphoethanolamine dodecanoyl + H2O <=> H+ + Glycerophosphoethanolamine + ddca  (cytosol)
   Genes: CDE17727.1

27. Lysophospholipase L1 (2-acylglycerophosphoethanolamine, n-C18:1) (periplasm), EC 3.1.1.5
   L-2-Lysophosphatidylethanolamine + H2O <=> H+ + Glycerophosphoethanolamine + octadecenoate  (cytosol)
   Genes: CDE17727.1

28. Lysophospholipase L2 (2-acylglycerophosphoethanolamine, n-C16:0), EC 3.1.1.5
   2-Acyl-sn-glycero-3-phosphoethanolamine (n-C16:0) + H2O <=> Palmitate + H+ + Glycerophosphoethanolamine  (cytosol)
   Genes: CDE17727.1

29. Lysophospholipase L1 (2-acylglycerophosphotidate, n-C16:0) (periplasm), EC 3.1.1.5
   1-hexadecanoyl-sn-glycerol 3-phosphate + H2O <=> 2 H+ + Glycerol-3-phosphate + Palmitate  (cytosol)
   Genes: CDE17727.1

30. isopentadecanoyl-CDPdiacylglycerol:sn-glycerol-3-phosphate 3-phosphatidyltransferase, EC 2.7.8.5
   Glycerol-3-phosphate + CDP-1,2-diisopentadecanoylglycerol <=> Diisopentadecanoylphosphatidylglycerophosphate + CMP  (cytosol)
   Genes: CDE19114.1

31. anteisopentadecanoyl-glycerol-3-phosphate O-acyltransferase, EC 2.3.1.15
   fa4coa + Glycerol-3-phosphate => 1-anteisopentadecanoyl-sn-glycerol 3-phosphate + CoA  (cytosol)
   Genes: CDE19755.1

32. isoheptadecanoyl-glycerol-3-phosphate O-acyltransferase, EC 2.3.1.15
   fa11coa + Glycerol-3-phosphate => 1-isoheptadecanoyl-sn-glycerol 3-phosphate + CoA  (cytosol)
   Genes: CDE19755.1

33. Lysophospholipase L2 (2-acylglycerophosphotidate, n-C12:0), EC 3.1.1.5
   2-dodecanoyl-sn-glycerol 3-phosphate + H2O <=> ddca + 2 H+ + Glycerol-3-phosphate  (cytosol)
   Genes: CDE17727.1

34. Lysophospholipase L1 (2-acylglycerophosphotidate, n-C12:0) (periplasm), EC 3.1.1.5
   1-dodecanoyl-sn-glycerol 3-phosphate + H2O <=> H+ + Glycerol-3-phosphate + ddca  (cytosol)
   Genes: CDE17727.1

35. Lysophospholipase L2 (2-acylglycerophosphotidate, n-C18:1), EC 3.1.1.5
   2-octadec-11-enoyl-sn-glycerol 3-phosphate + H2O <=> octadecenoate + 2 H+ + Glycerol-3-phosphate  (cytosol)
   Genes: CDE17727.1

36. Lysophospholipase L1 (2-acylglycerophosphotidate, n-C18:1) (periplasm), EC 3.1.1.5
   1-octadec-11-enoyl-sn-glycerol 3-phosphate + H2O <=> 2 H+ + Glycerol-3-phosphate + octadecenoate  (cytosol)
   Genes: CDE17727.1

37. anteisopentadecanoyl-CDPdiacylglycerol:sn-glycerol-3-phosphate 3-phosphatidyltransferase, EC 2.7.8.5
   CDP-1,2-dianteisopentadecanoylglycerol + Glycerol-3-phosphate <=> Dianteisopentadecanoylphosphatidylglycerophosphate + CMP  (cytosol)
   Genes: CDE19114.1

38. glycerol-3-phosphate acyltransferase (C18:0), EC 2.3.1.15
   Octadecanoyl-ACP + H+ + Glycerol-3-phosphate => 1-octadecanoyl-sn-glycerol 3-phosphate + ACP  (cytosol)
   Genes: CDE19755.1

39. acyl-[acyl-carrier-protein] synthetase  (n-C16:1), EC 6.2.1.20
   ATP + ACP + hexadecenoate => Hexadecenoyl-ACP + PPi + AMP + 2 H+  (cytosol)
   Genes: CDE17579.1

40. glycerol-3-phosphate acyltransferase (C16:1), EC 2.3.1.15
   2 H+ + Glycerol-3-phosphate + Hexadecenoyl-ACP => 1-hexadec-9-enoyl-sn-glycerol 3-phosphate + ACP  (cytosol)
   Genes: CDE19755.1

41. laurate-[acyl-carrier-protein] ligase, EC 6.2.1.20
   ATP + ddca + ACP => PPi + AMP + H+ + Dodecanoyl-ACP  (cytosol)
   Genes: CDE17579.1

42. glycerol-3-phosphate acyltransferase (C12:0), EC 2.3.1.15
   Dodecanoyl-ACP + Glycerol-3-phosphate => ACP + 1-dodecanoyl-sn-glycerol 3-phosphate  (cytosol)
   Genes: CDE19755.1 or CDE17579.1

43. acyl-[acyl-carrier-protein] synthetase  (n-C14:1), EC 6.2.1.20
   ATP + ACP + tetradecenoate => PPi + AMP + 2 H+ + Tetradecenoyl-ACP  (cytosol)
   Genes: CDE17579.1

44. glycerol-3-phosphate acyltransferase (C14:1), EC 2.3.1.15
   Tetradecenoyl-ACP + 2 H+ + Glycerol-3-phosphate => ACP + 1-tetradec-7-enoyl-sn-glycerol 3-phosphate  (cytosol)
   Genes: CDE19755.1 or CDE17579.1

45. Lysophospholipase L1 (2-acylglycerophosphotidate, n-C14:1) (periplasm), EC 3.1.1.5
   1-tetradec-7-enoyl-sn-glycerol 3-phosphate + H2O => tetradecenoate + 2 H+ + Glycerol-3-phosphate  (cytosol)
   Genes: CDE17727.1

46. Phosphatidylglycerol synthase (n-C16:0), EC 2.7.8.5
   CDP-1,2-dihexadecanoylglycerol + Glycerol-3-phosphate <=> Phosphatidylglycerophosphate dihexadecanoyl + CMP  (cytosol)
   Genes: CDE19114.1

47. Phosphatidylglycerol synthase (n-C18:1), EC 2.7.8.5
   CDP-1,2-dioctadec-11-enoylglycerol + Glycerol-3-phosphate <=> Phosphatidylglycerophosphate dioctadec-11-enoyl + CMP  (cytosol)
   Genes: CDE19114.1

48. Lysophospholipase L2 (2-acylglycerophosphotidate, n-C18:0), EC 3.1.1.5
   2-octadecanoyl-sn-glycerol 3-phosphate + H2O <=> ocdca + 2 H+ + Glycerol-3-phosphate  (cytosol)
   Genes: CDE17727.1

49. isopentadecanoyl-glycerol-3-phosphate O-acyltransferase, EC 2.3.1.15
   fa3coa + Glycerol-3-phosphate => 1-isopentadecanoyl-sn-glycerol 3-phosphate + CoA  (cytosol)
   Genes: CDE19755.1

50. Lysophospholipase L1 (2-acylglycerophosphotidate, n-C18:0) (periplasm), EC 3.1.1.5
   H2O + 1-octadecanoyl-sn-glycerol 3-phosphate <=> H+ + Glycerol-3-phosphate + ocdca  (cytosol)
   Genes: CDE17727.1

51. isohexadecanoyl-CDPdiacylglycerol:sn-glycerol-3-phosphate 3-phosphatidyltransferase, EC 2.7.8.5
   Glycerol-3-phosphate + CDP-1,2-diisohexadecanoylglycerol <=> Diisohexadecanoylphosphatidylglycerophosphate + CMP  (cytosol)
   Genes: CDE19114.1

52. Lysophospholipase L2 (2-acylglycerophosphotidate, n-C16:1), EC 3.1.1.5
   2-hexadec-9-enoyl-sn-glycerol 3-phosphate + H2O <=> 2 H+ + Glycerol-3-phosphate + hexadecenoate  (cytosol)
   Genes: CDE17727.1

53. Phosphatidylglycerol synthase (n-C18:0), EC 2.7.8.5
   Glycerol-3-phosphate + CDP-1,2-dioctadecanoylglycerol <=> Phosphatidylglycerophosphate dioctadecanoyl + CMP  (cytosol)
   Genes: CDE19114.1

54. phosphatidylglycerol phosphate phosphatase (n-C18:0), EC 3.1.3.27
   H2O + Phosphatidylglycerophosphate dioctadecanoyl => Phosphate + H+ + Phosphatidylglycerol dioctadecanoyl  (cytosol)

55. stearoyl-cardiolipin synthase
   2 Phosphatidylglycerol dioctadecanoyl => Glycerol + Stearoylcardiolipin (B. subtilis)  (cytosol)

56. Lysophospholipase L2 (2-acylglycerophosphotidate, n-C16:0), EC 3.1.1.5
   2-hexadecanoyl-sn-glycerol 3-phosphate + H2O <=> 2 H+ + Glycerol-3-phosphate + Palmitate  (cytosol)
   Genes: CDE17727.1

57. glycerol-3-phosphate acyltransferase (C14:0), EC 2.3.1.15
   Glycerol-3-phosphate + Myristoyl-ACP => ACP + 1-tetradecanoyl-sn-glycerol 3-phosphate  (cytosol)
   Genes: CDE19755.1

58. 1-tetradecanoyl-sn-glycerol 3-phosphate O-acyltransferase (n-C14:0), EC 2.3.1.51
   Myristoyl-ACP + 1-tetradecanoyl-sn-glycerol 3-phosphate + H+ => ACP + 1,2-ditetradecanoyl-sn-glycerol 3-phosphate  (cytosol)
   Genes: CDE18993.1

59. CDP-diacylglycerol synthetase (n-C14:0), EC 2.7.7.41
   CTP + 1,2-ditetradecanoyl-sn-glycerol 3-phosphate => PPi + H+ + CDP-1,2-ditetradecanoylglycerol  (cytosol)
   Genes: CDE19286.1

60. Phosphatidylglycerol synthase (n-C14:0), EC 2.7.8.5
   CDP-1,2-ditetradecanoylglycerol + Glycerol-3-phosphate <=> Phosphatidylglycerophosphate ditetradecanoyl + CMP  (cytosol)
   Genes: CDE19114.1

61. Lysophospholipase L1 (2-acylglycerophosphotidate, n-C14:0) (periplasm), EC 3.1.1.5
   H2O + 1-tetradecanoyl-sn-glycerol 3-phosphate <=> H+ + Glycerol-3-phosphate + Myristic acid  (cytosol)
   Genes: CDE17727.1

62. isotetradecanoyl-glycerol-3-phosphate O-acyltransferase, EC 2.3.1.15
   fa1coa + Glycerol-3-phosphate => 1-isotetradecanoyl-sn-glycerol 3-phosphate + CoA  (cytosol)
   Genes: CDE19755.1

63. myristoyl-glycerol-3-phosphate O-acyltransferase, EC 2.3.1.15
   Myristoyl-CoA + Glycerol-3-phosphate => CoA + 1-tetradecanoyl-sn-glycerol 3-phosphate  (cytosol)
   Genes: CDE19755.1

64. glycerol-3-phosphate acyltransferase (C18:1), EC 2.3.1.15
   2 H+ + Glycerol-3-phosphate + Octadecenoyl-ACP => ACP + 1-octadec-11-enoyl-sn-glycerol 3-phosphate  (cytosol)
   Genes: CDE19755.1

65. 1-octadec-7-enoyl-sn-glycerol 3-phosphate O-acyltransferase (n-C18:1), EC 2.3.1.51
   Octadecenoyl-ACP + H+ + 1-octadec-11-enoyl-sn-glycerol 3-phosphate => 1,2-dioctadec-11-enoyl-sn-glycerol 3-phosphate + ACP  (cytosol)
   Genes: CDE18993.1

66. CDP-diacylglycerol synthetase (n-C18:1), EC 2.7.7.41
   CTP + 1,2-dioctadec-11-enoyl-sn-glycerol 3-phosphate => PPi + H+ + CDP-1,2-dioctadec-11-enoylglycerol  (cytosol)
   Genes: CDE19286.1

67. Phosphatidylglycerol synthase (n-C14:1), EC 2.7.8.5
   Glycerol-3-phosphate + CDP-1,2-ditetradec-7-enoylglycerol <=> Phosphatidylglycerophosphate ditetradec-7-enoyl + CMP  (cytosol)
   Genes: CDE19114.1

68. Lysophospholipase L2 (2-acylglycerophosphotidate, n-C14:0), EC 3.1.1.5
   2-tetradecanoyl-sn-glycerol 3-phosphate + H2O <=> 2 H+ + Glycerol-3-phosphate + Myristic acid  (cytosol)
   Genes: CDE17727.1

69. anteisoheptadecanoyl-glycerol-3-phosphate O-acyltransferase, EC 2.3.1.15
   Glycerol-3-phosphate + fa12coa => 1-anteisoheptadecanoyl-sn-glycerol 3-phosphate + CoA  (cytosol)
   Genes: CDE19755.1

70. glycerol-3-phosphate: acyl-coa acyltransferase (16:0), EC 2.3.1.15
   H+ + Glycerol-3-phosphate + Palmitoyl-CoA => CoA + 1-hexadecanoyl-sn-glycerol 3-phosphate  (cytosol)
   Genes: CDE19755.1

71. anteisoheptadecanoyl-CDPdiacylglycerol:sn-glycerol-3-phosphate 3-phosphatidyltransferase, EC 2.7.8.5
   Glycerol-3-phosphate + CDP-1,2-dianteisoheptadecanoylglycerol <=> Dianteisoheptadecanoylphosphatidylglycerophosphate + CMP  (cytosol)
   Genes: CDE19114.1

72. isoheptadecanoyl-CDPdiacylglycerol:sn-glycerol-3-phosphate 3-phosphatidyltransferase, EC 2.7.8.5
   CDP-1,2-diisoheptadecanoylglycerol + Glycerol-3-phosphate <=> Diisoheptadecanoylphosphatidylglycerophosphate + CMP  (cytosol)
   Genes: CDE19114.1

73. glycerol-3-phosphate acyltransferase (C16:0), EC 2.3.1.15
   Palmitoyl-ACP + 2 H+ + Glycerol-3-phosphate => ACP + 1-hexadecanoyl-sn-glycerol 3-phosphate  (cytosol)
   Genes: CDE19755.1 or CDE17579.1

74. Lysophospholipase L1 (2-acylglycerophosphotidate, n-C16:1) (periplasm), EC 3.1.1.5
   H2O + 1-hexadec-9-enoyl-sn-glycerol 3-phosphate <=> 2 H+ + Glycerol-3-phosphate + hexadecenoate  (cytosol)
   Genes: CDE17727.1

75. isotetradecanoyl-CDPdiacylglycerol:sn-glycerol-3-phosphate 3-phosphatidyltransferase, EC 2.7.8.5
   Glycerol-3-phosphate + CDP-1,2-diisotetradecanoylglycerol <=> Diisotetradecanoylphosphatidylglycerophosphate + CMP  (cytosol)
   Genes: CDE19114.1

76. Phosphatidylglycerol synthase (n-C12:0), EC 2.7.8.5
   Glycerol-3-phosphate + CDP-1,2-didodecanoylglycerol <=> Phosphatidylglycerophosphate didodecanoyl + CMP  (cytosol)
   Genes: CDE19114.1

77. Phosphatidylglycerol synthase (n-C16:1), EC 2.7.8.5
   Glycerol-3-phosphate + CDP-1,2-dihexadec-9-enoylglycerol <=> Phosphatidylglycerophosphate dihexadec-9-enoyl + CMP  (cytosol)
   Genes: CDE19114.1

78. Lysophospholipase L1 (2-acylglycerophosphoglycerol, n-C16:1) (periplasm), EC 3.1.1.5
   1-Acyl-sn-glycero-3-phosphoglycerol hexadec-9-enoyl + H2O <=> Glycerophosphoglycerol + H+ + hexadecenoate  (cytosol)
   Genes: CDE17727.1

79. Lysophospholipase L2 (2-acylglycerophosphoglycerol, n-C12:0), EC 3.1.1.5
   2-Acyl-sn-glycero-3-phosphoglycerol dodecanoyl + H2O <=> H+ + ddca + Glycerophosphoglycerol  (cytosol)
   Genes: CDE17727.1

80. Lysophospholipase L1 (2-acylglycerophosphoethanolamine, n-C12:0) (periplasm), EC 3.1.1.5
   1-Acyl-sn-glycero-3-phosphoethanolamine dodecanoyl + H2O <=> H+ + Glycerophosphoethanolamine + ddca  (cytosol)
   Genes: CDE17727.1

81. Lysophospholipase L2 (2-acylglycerophosphoethanolamine, n-C18:1), EC 3.1.1.5
   2-Acyl-sn-glycero-3-phosphoethanolamine octadec-11-enoyl + H2O <=> H+ + Glycerophosphoethanolamine + octadecenoate  (cytosol)
   Genes: CDE17727.1

82. Lysophospholipase L2 (2-acylglycerophosphoethanolamine, n-C14:0), EC 3.1.1.5
   2-Acyl-sn-glycero-3-phosphoethanolamine tetradecanoyl + H2O <=> Myristic acid + H+ + Glycerophosphoethanolamine  (cytosol)
   Genes: CDE17727.1

83. Lysophospholipase L2 (2-acylglycerophosphoethanolamine, n-C18:0), EC 3.1.1.5
   2-Acyl-sn-glycero-3-phosphoethanolamine (n-C18:0) + H2O <=> H+ + Glycerophosphoethanolamine + ocdca  (cytosol)
   Genes: CDE17727.1

84. Lysophospholipase L1 (2-acylglycerophosphoethanolamine, n-C14:0) (periplasm), EC 3.1.1.5
   1-Acyl-sn-glycero-3-phosphoethanolamine tetradecanoyl + H2O <=> H+ + Glycerophosphoethanolamine + Myristic acid  (cytosol)
   Genes: CDE17727.1

85. Lysophospholipase L1 (2-acylglycerophosphoethanolamine, n-C16:0) (periplasm), EC 3.1.1.5
   1-Acyl-sn-glycero-3-phosphoethanolamine hexadecanoyl + H2O <=> H+ + Palmitate + Glycerophosphoethanolamine  (cytosol)
   Genes: CDE17727.1

86. Lysophospholipase L1 (2-acylglycerophosphoglycerol, n-C16:0) (periplasm), EC 3.1.1.5
   1-Acyl-sn-glycero-3-phosphoglycerol hexadecanoyl + H2O <=> H+ + Palmitate + Glycerophosphoglycerol  (cytosol)
   Genes: CDE17727.1

87. Lysophospholipase L2 (2-acylglycerophosphoglycerol, n-C16:0), EC 3.1.1.5
   2-Acyl-sn-glycero-3-phosphoglycerol hexadecanoyl + H2O <=> H+ + Palmitate + Glycerophosphoglycerol  (cytosol)
   Genes: CDE17727.1

88. Lysophospholipase L1 (2-acylglycerophosphoglycerol, n-C18:0) (periplasm), EC 3.1.1.5
   1-Acyl-sn-glycero-3-phosphoglycerol octadecanoyl + H2O <=> H+ + ocdca + Glycerophosphoglycerol  (cytosol)
   Genes: CDE17727.1

89. Lysophospholipase L2 (2-acylglycerophosphoglycerol, n-C18:0), EC 3.1.1.5
   2-Acyl-sn-glycero-3-phosphoglycerol octadecanoyl + H2O <=> H+ + ocdca + Glycerophosphoglycerol  (cytosol)
   Genes: CDE17727.1

90. Lysophospholipase L1 (2-acylglycerophosphoglycerol, n-C14:1) (periplasm), EC 3.1.1.5
   1-Acyl-sn-glycero-3-phosphoglycerol tetradec-7-enoyl + H2O <=> H+ + Glycerophosphoglycerol + tetradecenoate  (cytosol)
   Genes: CDE17727.1

91. Lysophospholipase L2 (2-acylglycerophosphoglycerol, n-C14:0), EC 3.1.1.5
   2-Acyl-sn-glycero-3-phosphoglycerol tetradecanoyl + H2O <=> H+ + Glycerophosphoglycerol + Myristic acid  (cytosol)
   Genes: CDE17727.1

92. Lysophospholipase L2 (2-acylglycerophosphoglycerol, n-C18:1), EC 3.1.1.5
   2-Acyl-sn-glycero-3-phosphoglycerol octadec-11-enoyl + H2O <=> H+ + Glycerophosphoglycerol + octadecenoate  (cytosol)
   Genes: CDE17727.1